# Fatty acid metabolism - Stygiolobus caldivivus
KEGG pathway csty01212
Organism: Stygiolobus caldivivus (Prokaryotes > Archaea > Thermoproteota > Stygiolobus)
The steps and any description are KEGG's general ones. This genome's genes are matched to them by orthology.
Class: Pathway map

[Reactions]
  Acetoacetyl-[acp] => (3R)-3-Hydroxybutanoyl-[acyl-carrier protein]. (3R)-3-Hydroxybutanoyl-[acyl-carrier protein] + NADP+ <=> Acetoacetyl-[acp] + NADPH + H+ (R04533, EC 1.1.1.100). Catalysed by 3-oxoacyl-[acyl-carrier protein] reductase: KN1_15730, fabG_2 (KN1_21990), KN1_24460.
  3-Oxohexanoyl-[acp] => (3R)-3-Hydroxyhexanoyl-[acyl-carrier protein]. (3R)-3-Hydroxyhexanoyl-[acyl-carrier protein] + NADP+ <=> 3-Oxohexanoyl-[acp] + NADPH + H+ (R04953, EC 1.1.1.100). Catalysed by 3-oxoacyl-[acyl-carrier protein] reductase: KN1_15730, fabG_2, KN1_24460.
  3-Oxooctanoyl-[acp] => (3R)-3-Hydroxyoctanoyl-[acyl-carrier protein]. (3R)-3-Hydroxyoctanoyl-[acyl-carrier protein] + NADP+ <=> 3-Oxooctanoyl-[acp] + NADPH + H+ (R04536, EC 1.1.1.100). Catalysed by 3-oxoacyl-[acyl-carrier protein] reductase: KN1_15730, fabG_2, KN1_24460.
  3-Oxodecanoyl-[acp] => (3R)-3-Hydroxydecanoyl-[acyl-carrier protein]. (3R)-3-Hydroxydecanoyl-[acyl-carrier protein] + NADP+ <=> 3-Oxodecanoyl-[acp] + NADPH (R04534, EC 1.1.1.100). Catalysed by 3-oxoacyl-[acyl-carrier protein] reductase: KN1_15730, fabG_2, KN1_24460.
  3-Oxododecanoyl-[acp] => (3R)-3-Hydroxydodecanoyl-[acyl-carrier protein]. (3R)-3-Hydroxydodecanoyl-[acyl-carrier protein] + NADP+ <=> 3-Oxododecanoyl-[acp] + NADPH + H+ (R04964, EC 1.1.1.100). Catalysed by 3-oxoacyl-[acyl-carrier protein] reductase: KN1_15730, fabG_2, KN1_24460.
  3-Oxotetradecanoyl-[acp] => (3R)-3-Hydroxytetradecanoyl-[acyl-carrier protein]. (3R)-3-Hydroxytetradecanoyl-[acyl-carrier protein] + NADP+ <=> 3-Oxotetradecanoyl-[acp] + NADPH + H+ (R04566, EC 1.1.1.100). Catalysed by 3-oxoacyl-[acyl-carrier protein] reductase: KN1_15730, fabG_2, KN1_24460.
  3-Oxohexadecanoyl-[acp] => (3R)-3-Hydroxypalmitoyl-[acyl-carrier protein]. (3R)-3-Hydroxypalmitoyl-[acyl-carrier protein] + NADP+ <=> 3-Oxohexadecanoyl-[acp] + NADPH + H+ (R04543, EC 1.1.1.100). Catalysed by 3-oxoacyl-[acyl-carrier protein] reductase: KN1_15730, fabG_2, KN1_24460.
  Palmitoyl-CoA => trans-Hexadec-2-enoyl-CoA. Palmitoyl-CoA + FAD <=> trans-Hexadec-2-enoyl-CoA + FADH2 (R01279, EC 1.3.8.7). Catalysed by acyl-CoA dehydrogenase: KN1_27730.
  trans-Hexadec-2-enoyl-CoA <=> (S)-3-Hydroxyhexadecanoyl-CoA. (S)-3-Hydroxyhexadecanoyl-CoA <=> trans-Hexadec-2-enoyl-CoA + H2O (R04738, EC 4.2.1.17). Catalysed by enoyl-CoA hydratase: KN1_09220.
  Tetradecanoyl-CoA => trans-Tetradec-2-enoyl-CoA. Tetradecanoyl-CoA + FAD <=> trans-Tetradec-2-enoyl-CoA + FADH2 (R03990, EC 1.3.8.7). Catalysed by acyl-CoA dehydrogenase: KN1_27730.
  trans-Tetradec-2-enoyl-CoA <=> (S)-3-Hydroxytetradecanoyl-CoA. (S)-3-Hydroxytetradecanoyl-CoA <=> trans-Tetradec-2-enoyl-CoA + H2O (R04740, EC 4.2.1.17). Catalysed by enoyl-CoA hydratase: KN1_09220.
  Lauroyl-CoA => 2-trans-Dodecenoyl-CoA. Lauroyl-CoA + FAD <=> 2-trans-Dodecenoyl-CoA + FADH2 (R03857, EC 1.3.8.7). Catalysed by acyl-CoA dehydrogenase: KN1_27730.
  2-trans-Dodecenoyl-CoA <=> (S)-3-Hydroxydodecanoyl-CoA. (S)-3-Hydroxydodecanoyl-CoA <=> 2-trans-Dodecenoyl-CoA + H2O (R04170, EC 4.2.1.17). Catalysed by enoyl-CoA hydratase: KN1_09220.
  Decanoyl-CoA => trans-Dec-2-enoyl-CoA. Decanoyl-CoA + FAD <=> trans-Dec-2-enoyl-CoA + FADH2 (R04754, EC 1.3.8.7). Catalysed by acyl-CoA dehydrogenase: KN1_27730.
  trans-Dec-2-enoyl-CoA <=> (S)-Hydroxydecanoyl-CoA. (S)-Hydroxydecanoyl-CoA <=> trans-Dec-2-enoyl-CoA + H2O (R04744, EC 4.2.1.17). Catalysed by enoyl-CoA hydratase: KN1_09220.
  Octanoyl-CoA => trans-Oct-2-enoyl-CoA. Octanoyl-CoA + FAD <=> trans-Oct-2-enoyl-CoA + FADH2 (R03777, EC 1.3.8.7). Catalysed by acyl-CoA dehydrogenase: KN1_27730.
  trans-Oct-2-enoyl-CoA <=> (S)-3-Hydroxyoctanoyl-CoA. (S)-3-Hydroxyoctanoyl-CoA <=> trans-Oct-2-enoyl-CoA + H2O (R04746, EC 4.2.1.17). Catalysed by enoyl-CoA hydratase: KN1_09220.
  Hexanoyl-CoA => trans-Hex-2-enoyl-CoA. Hexanoyl-CoA + FAD <=> trans-Hex-2-enoyl-CoA + FADH2 (R04751, EC 1.3.8.1, 1.3.8.7). Catalysed by butyryl-CoA dehydrogenase: KN1_07810; acyl-CoA dehydrogenase: KN1_27730.
  trans-Hex-2-enoyl-CoA <=> (S)-Hydroxyhexanoyl-CoA. (S)-Hydroxyhexanoyl-CoA <=> trans-Hex-2-enoyl-CoA + H2O (R04749, EC 4.2.1.17). Catalysed by enoyl-CoA hydratase: KN1_09220.
  3-Oxohexanoyl-CoA <=> Butanoyl-CoA + Acetyl-CoA. Acetyl-CoA + Butanoyl-CoA <=> CoA + 3-Oxohexanoyl-CoA (R01177, EC 2.3.1.9). Catalysed by acetyl-CoA C-acetyltransferase: KN1_03100, KN1_09240, KN1_09720, KN1_09730, KN1_25790.
  Butanoyl-CoA <=> Crotonoyl-CoA. Butanoyl-CoA + FAD <=> FADH2 + Crotonoyl-CoA (R01175, EC 1.3.8.1, 1.3.8.7). Catalysed by butyryl-CoA dehydrogenase: KN1_07810; acyl-CoA dehydrogenase: KN1_27730.
  Crotonoyl-CoA <=> (S)-3-Hydroxybutanoyl-CoA. (S)-3-Hydroxybutanoyl-CoA <=> Crotonoyl-CoA + H2O (R03026, EC 4.2.1.17). Catalysed by enoyl-CoA hydratase: KN1_09220.
  Acetoacetyl-CoA <=> Acetyl-CoA. 2 Acetyl-CoA <=> CoA + Acetoacetyl-CoA (R00238, EC 2.3.1.9). Catalysed by acetyl-CoA C-acetyltransferase: KN1_03100, KN1_09240, KN1_09720, KN1_09730, KN1_25790.
  Hexadecanoic acid => Palmitoyl-CoA. ATP + Hexadecanoic acid + CoA <=> AMP + Palmitoyl-CoA + Diphosphate (R01280, EC 6.2.1.3). Catalysed by long-chain-fatty-acid---CoA ligase: KN1_20770.
  3-Oxostearoyl-[acp] => (3R)-3-Hydroxyoctadecanoyl-[acyl-carrier protein]. 3-Oxostearoyl-[acp] + NADPH + H+ <=> (3R)-3-Hydroxyoctadecanoyl-[acyl-carrier protein] + NADP+ (R07763, EC 1.1.1.100). Catalysed by 3-oxoacyl-[acyl-carrier protein] reductase: KN1_15730, fabG_2, KN1_24460.

[Modules complete in this genome]
  beta-Oxidation, acyl-CoA synthesis (M00086)
